One subsystem of AAA278I18_SEED_model (celawson87/reverseEcology), a genome-scale metabolic model of an organism or community that the file does not name: 22 reactions and 19 genes.
The model file names no subsystems; reactions are grouped by the subsystem or pathway that their identifiers have in BiGG, VMH, KEGG or MetaCyc, so a group may be only a fragment of its pathway.

1. ATP:nucleoside-diphosphate phosphatransferase, EC 2.7.4.6
   ATP + dUDP <-> dUTP + ADP  (cytosol_0)
   Genes: kb|g.261710.CDS.812

2. dUTP nucleotidohydrolase, EC 3.6.1.23
   dUTP + H2O -> PPi + dUMP  (cytosol_0)
   Genes: kb|g.261710.CDS.342

3. ATP:deoxyuridine 5'-phosphotransferase, EC 2.7.1.21
   Deoxyuridine + ATP <-> dUMP + ADP  (cytosol_0)
   Genes: kb|g.261710.CDS.135

4. ATP:nucleoside-diphosphate phosphatransferase, EC 2.7.4.6
   ATP + UDP <-> UTP + ADP  (cytosol_0)
   Genes: kb|g.261710.CDS.812

5. ATP:nucleoside-diphosphate phosphatransferase, EC 2.7.4.6
   ATP + CDP <-> ADP + CTP  (cytosol_0)
   Genes: kb|g.261710.CDS.812

6. ATP:thymidine 5'-phosphotransferase, EC 2.7.1.21
   ATP + Thymidine <-> dTMP + ADP  (cytosol_0)
   Genes: kb|g.261710.CDS.135

7. ATP:dTMP phosphotransferase, EC 2.7.4.9
   ATP + dTMP <-> dTDP + ADP  (cytosol_0)
   Genes: kb|g.261710.CDS.520

8. ATP:nucleoside-diphosphate phosphatransferase, EC 2.7.4.6
   ATP + dTDP <-> TTP + ADP  (cytosol_0)
   Genes: kb|g.261710.CDS.812

9. ATP:nucleoside-diphosphate phosphatransferase, EC 2.7.4.6
   ATP + dCDP <-> dCTP + ADP  (cytosol_0)
   Genes: kb|g.261710.CDS.812

10. Cytidine aminohydrolase, EC 3.5.4.5
   Cytidine + H+ + H2O -> Uridine + NH3  (cytosol_0)
   Genes: kb|g.261710.CDS.839

11. (S)-Dihydroorotate:oxygen oxidoreductase, EC 1.3.99.11
   S-Dihydroorotate + O2 -> Orotate + H2O2  (cytosol_0)
   Genes: kb|g.261710.CDS.115 and kb|g.261710.CDS.116

12. Orotidine-5'-phosphate:pyrophosphate phosphoribosyltransferase, EC 2.4.2.10
   Orotate + PRPP -> PPi + Orotidylic acid  (cytosol_0)
   Genes: kb|g.261710.CDS.383

13. Orotidine-5'-phosphate carboxy-lyase, EC 4.1.1.23
   H+ + Orotidylic acid -> UMP + CO2  (cytosol_0)
   Genes: kb|g.261710.CDS.117

14. (S)-Dihydroorotate amidohydrolase, EC 3.5.2.3
   H2O + S-Dihydroorotate <-> H+ + N-Carbamoyl-L-aspartate  (cytosol_0)
   Genes: kb|g.261710.CDS.112

15. Deoxycytidine aminohydrolase, EC 3.5.4.5
   H+ + H2O + Deoxycytidine -> Deoxyuridine + NH3  (cytosol_0)
   Genes: kb|g.261710.CDS.839

16. deoxyuridine:orthophosphate 2-deoxy-D-ribosyltransferase, EC 2.4.2.4
   Deoxyuridine + H+ + Phosphate <-> Uracil + deoxyribose-1-phosphate  (cytosol_0)
   Genes: kb|g.261710.CDS.846

17. UMP:pyrophosphate phosphoribosyltransferase, EC 2.4.2.9
   Uracil + PRPP -> UMP + PPi  (cytosol_0)
   Genes: kb|g.261710.CDS.110 and kb|g.261710.CDS.110

18. Uracil hydro-lyase (adding D-ribose 5-phosphate), EC 4.2.1.70
   Uracil + ribose-5-phosphate -> H2O + Pseudouridine 5'-phosphate  (cytosol_0)
   Genes: (unknown gene and kb|g.261710.CDS.51) or unknown genes and kb|g.261710.CDS.787 and unknown genes

19. Thymidine:orthophosphate deoxyribosyltransferase, EC 2.4.2.4
   H+ + Thymidine + Phosphate <-> Thymine + deoxyribose-1-phosphate  (cytosol_0)
   Genes: kb|g.261710.CDS.840

20. Carbon-dioxide:L-glutamine amido-ligase (ADP-forming,, EC 6.3.5.5
   2 ATP + H2O + L-Glutamine + H2CO3 -> H+ + Phosphate + Carbamoylphosphate + L-Glutamate + 2 ADP  (cytosol_0)
   Genes: kb|g.261710.CDS.113 and kb|g.261710.CDS.114

21. Carbamoyl-phosphate:L-aspartate carbamoyltransferase, EC 2.1.3.2
   L-Aspartate + Carbamoylphosphate -> 2 H+ + Phosphate + N-Carbamoyl-L-aspartate  (cytosol_0)
   Genes: kb|g.261710.CDS.111

22. TRDR, EC 1.8.1.9
   trdox + H+ + NADPH <-> NADP + trdrd  (cytosol_0)
   Genes: kb|g.261710.CDS.409

Subsystem: Pyrimidine metabolism